One subsystem of 76857.9 (emmamglass/Bacterial_Pathogens_GENRE_Database), a genome-scale metabolic model of Fusobacterium polymorphum: 4 reactions and 2 genes.
The model file names no subsystems; reactions are grouped by the subsystem or pathway that their identifiers have in BiGG, VMH, KEGG or MetaCyc, so a group may be only a fragment of its pathway.
The model names genes by KEGG entries, such as llu:AKJ09_01258. These are probably homologs, not this organism's own genes.

reaction | equation | compartment | EC | gene rule | PMID
Dienelactone Hydrolase | 2-Chloro-5-methyl-cis-dienelactone + H2O <=> 2-Chloro-5-methylmaleylacetate + H+ | cytosol | 3.1.1.45 | llu:AKJ09_01258 | -
Dienelactone Hydrolase | 3-Chloro-2-methylmaleylacetate + H+ => 3-Chloro-2-methyldienelactone + H2O | cytosol | 3.1.1.45 | llu:AKJ09_01258 | -
4-Methylmuconolactone lyase (decyclizing) | 4-Methylmuconolactone => H+ + 3-Methyl-cis,cis-muconate | cytosol | 5.5.1.1, 5.5.1.7 | rer:RER_54220 | -
muconate cycloisomerase | 3-Methyl-cis,cis-muconate + H+ <=> 3-Methylmuconolactone | cytosol | 5.5.1.1 | rer:RER_54220 | -

Genes: llu:AKJ09_01258, rer:RER_54220

Subsystem: Toluene degradation